One subsystem of P3_C4 (Mvgnu/glyclact), a genome-scale metabolic model of an organism or community that the file does not name: 37 reactions and 16 genes.
The model file names no subsystems; reactions are grouped by the subsystem or pathway that their identifiers have in BiGG, VMH, KEGG or MetaCyc, so a group may be only a fragment of its pathway.

reaction | equation | compartment | EC | gene rule | PMID
Acetyl-CoA acyltransferase (hexadecanoyl-CoA), (r) | 3-Oxooctadecanoyl-CoA + CoA <=> Acetyl-CoA + Palmitoyl-CoA (n-C16:0CoA) | cytosol | - | ACBEEBDG_01199 | -
Acetyl-CoA C-acetyltransferase | 2 Acetyl-CoA <=> Acetoacetyl-CoA + CoA | cytosol | 2.3.1.9 | ACBEEBDG_01199 or ACBEEBDG_04070 or ACBEEBDG_05428 | -
3-hydroxyacyl-CoA dehydrogenase (acetoacetyl-CoA) | Acetoacetyl-CoA + H+ + NADH <=> (S)-3-Hydroxybutanoyl-CoA + NAD+ | cytosol | 1.1.1.35 | - | -
3-hydroxyacyl-CoA dehydratase (3-hydroxybutanoyl-CoA) | (S)-3-Hydroxybutanoyl-CoA <=> Crotonoyl-CoA + H2O | cytosol | 4.2.1.150, 4.2.1.17, 4.2.1.55 | ACBEEBDG_05821 | -
Acyl-CoA dehydrogenase (butanoyl-CoA) | Crotonoyl-CoA + FADH2 => Butanoyl-CoA + FAD | cytosol | - | ACBEEBDG_03091 | -
Acetyl-CoA C-acyltransferase (butanoyl-CoA) (r) | Acetyl-CoA + Butanoyl-CoA <=> 3-Oxohexanoyl-CoA + CoA | cytosol | 2.3.1.16, 2.3.1.9 | ACBEEBDG_01199 or ACBEEBDG_02753 | -
3-hydroxyacyl-CoA dehydrogenase (3-oxohexanoyl-CoA) | 3-Oxohexanoyl-CoA + H+ + NADH <=> (S)-3-Hydroxyhexanoyl-CoA + NAD+ | cytosol | 1.1.1.211, 1.1.1.35 | ACBEEBDG_02752 | -
3-hydroxyacyl-CoA dehydratase (3-hydroxyhexanoyl-CoA) | (S)-3-Hydroxyhexanoyl-CoA <=> H2O + Trans-Hex-2-enoyl-CoA | cytosol | 4.2.1.17, 4.2.1.74 | ACBEEBDG_03089 or ACBEEBDG_03395 or ACBEEBDG_05821 | -
Acyl-CoA dehydrogenase (butanoyl-CoA) | Butanoyl-CoA + FAD => Crotonoyl-CoA + FADH2 | cytosol | 1.3.3.6, 1.3.8.1, 1.3.8.7, 1.3.99.-, 1.3.99.3 | - | -
Acetyl-CoA C-acyltransferase (hexanoyl-CoA) (r) | Acetyl-CoA + Hexanoyl-CoA (n-C6:0CoA) <=> 3-Oxooctanoyl-CoA + CoA | cytosol | 2.3.1.9 | ACBEEBDG_01199 or ACBEEBDG_02753 | -
3-hydroxyacyl-CoA dehydrogenase (3-oxooctanoyl-CoA) | 3-Oxooctanoyl-CoA + H+ + NADH <=> (S)-3-Hydroxyoctanoyl-CoA + NAD+ | cytosol | 1.1.1.211, 1.1.1.35 | ACBEEBDG_02752 | -
3-hydroxyacyl-CoA dehydratase (3-hydroxyoctanoyl-CoA) | (S)-3-Hydroxyoctanoyl-CoA <=> H2O + Trans-Oct-2-enoyl-CoA | cytosol | 4.2.1.17, 4.2.1.74 | ACBEEBDG_03089 or ACBEEBDG_03395 or ACBEEBDG_05821 | -
Acyl-CoA dehydrogenase (octanoyl-CoA) | FAD + Octanoyl-CoA (n-C8:0CoA) <=> FADH2 + Trans-Oct-2-enoyl-CoA | cytosol | 1.3.3.6, 1.3.8.7, 1.3.8.8, 1.3.99.-, 1.3.99.3 | - | -
Acetyl-CoA C-acyltransferase (octanoyl-CoA) (r) | Acetyl-CoA + Octanoyl-CoA (n-C8:0CoA) <=> 3-Oxodecanoyl-CoA + CoA | cytosol | 2.3.1.16, 2.3.1.9 | ACBEEBDG_01199 or ACBEEBDG_02753 | -
3-hydroxyacyl-CoA dehydrogenase (3-oxodecanoyl-CoA) | 3-Oxodecanoyl-CoA + H+ + NADH <=> (S)-3-Hydroxydecanoyl-CoA + NAD+ | cytosol | 1.1.1.211, 1.1.1.35 | ACBEEBDG_02752 | -
3-hydroxyacyl-CoA dehydratase (3-hydroxydecanoyl-CoA) | (S)-3-Hydroxydecanoyl-CoA <=> Trans-Dec-2-enoyl-CoA + H2O | cytosol | 4.2.1.17, 4.2.1.74 | ACBEEBDG_03089 or ACBEEBDG_03395 or ACBEEBDG_05821 | -
Acetyl-CoA C-acyltransferase (decanoyl-CoA) (r) | Acetyl-CoA + Decanoyl-CoA (n-C10:0CoA) <=> 3-Oxododecanoyl-CoA + CoA | cytosol | 2.3.1.9 | ACBEEBDG_01199 or ACBEEBDG_05428 | -
3-hydroxyacyl-CoA dehydrogenase (3-oxododecanoyl-CoA) | 3-Oxododecanoyl-CoA + H+ + NADH <=> (S)-3-Hydroxydodecanoyl-CoA + NAD+ | cytosol | 1.1.1.211, 1.1.1.35 | ACBEEBDG_02752 | -
3-hydroxyacyl-CoA dehydratase (3-hydroxydodecanoyl-CoA) | (S)-3-Hydroxydodecanoyl-CoA <=> Trans-Dodec-2-enoyl-CoA + H2O | cytosol | 4.2.1.17, 4.2.1.74 | ACBEEBDG_05821 | -
Acetyl-CoA C-acyltransferase (dodecanoyl-CoA) (r) | Acetyl-CoA + Dodecanoyl-CoA (n-C12:0CoA) <=> 3-Oxotetradecanoyl-CoA + CoA | cytosol | 2.3.1.16, 2.3.1.9 | ACBEEBDG_01199 | -
3-hydroxyacyl-CoA dehydrogenase (3-oxotetradecanoyl-CoA) | 3-Oxotetradecanoyl-CoA + H+ + NADH <=> (S)-3-Hydroxytetradecanoyl-CoA + NAD+ | cytosol | 1.1.1.211, 1.1.1.35 | ACBEEBDG_02752 | -
3-hydroxyacyl-CoA dehydratase (3-hydroxytetradecanoyl-CoA) | (S)-3-Hydroxytetradecanoyl-CoA <=> H2O + Trans-Tetradec-2-enoyl-CoA | cytosol | 4.2.1.17, 4.2.1.74 | ACBEEBDG_03089 or ACBEEBDG_03395 or ACBEEBDG_05821 | -
Acyl-CoA dehydrogenase (tetradecanoyl-CoA) | FAD + Tetradecanoyl-CoA (n-C14:0CoA) <=> FADH2 + Trans-Tetradec-2-enoyl-CoA | cytosol | 1.3.3.6, 1.3.8.7, 1.3.8.8, 1.3.8.9, 1.3.99.-, 1.3.99.3 | - | -
3-cis-2-trans-enoyl-CoA isomerase | Tetradecenoyl-CoA (n-C14:1CoA) <=> Trans-Tetradec-2-enoyl-CoA | cytosol | 5.3.3.8 | ACBEEBDG_05821 | -
Acetyl-CoA C-acyltransferase (tetradecanoyl-CoA) (r) | Acetyl-CoA + Tetradecanoyl-CoA (n-C14:0CoA) <=> 3-Oxohexadecanoyl-CoA + CoA | cytosol | 2.3.1.155, 2.3.1.16, 2.3.1.9 | ACBEEBDG_01199 or ACBEEBDG_02753 | -
3-hydroxyacyl-CoA dehydrogenase (3-oxohexadecanoyl-CoA) | 3-Oxohexadecanoyl-CoA + H+ + NADH <=> (S)-3-Hydroxyhexadecanoyl-CoA + NAD+ | cytosol | 1.1.1.211, 1.1.1.35 | ACBEEBDG_02752 | -
3-hydroxyacyl-CoA dehydratase (3-hydroxyhexadecanoyl-CoA) | (S)-3-Hydroxyhexadecanoyl-CoA <=> H2O + Trans-Hexadec-2-enoyl-CoA | cytosol | 4.2.1.17, 4.2.1.74 | ACBEEBDG_03089 or ACBEEBDG_03395 or ACBEEBDG_05821 | -
Acyl-CoA dehydrogenase (hexadecanoyl-CoA) | FAD + Palmitoyl-CoA (n-C16:0CoA) <=> FADH2 + Trans-Hexadec-2-enoyl-CoA | cytosol | 1.3.3.6, 1.3.8.7, 1.3.8.8, 1.3.8.9, 1.3.99.-, 1.3.99.3 | - | -
3-cis-2-trans-enoyl-CoA isomerase | Hexadecenoyl-CoA (n-C16:1CoA) <=> Trans-Hexadec-2-enoyl-CoA | cytosol | 5.3.3.8 | ACBEEBDG_05821 | -
Acetyl-CoA carboxylase | Acetyl-CoA + ATP + Bicarbonate => ADP + H+ + Malonyl CoA + Phosphate | cytosol | 6.4.1.2 | ACBEEBDG_03398 or (ACBEEBDG_00715 and ACBEEBDG_01366 and ACBEEBDG_01367 and ACBEEBDG_03006 and ACBEEBDG_03007) | -
Malonyl-CoA-ACP transacylase | Acyl carrier protein + Malonyl CoA <=> CoA + Malonyl-[acyl-carrier protein] | cytosol | 2.3.1.-, 2.3.1.0, 2.3.1.39, 2.3.1.85, 2.3.1.86 | ACBEEBDG_01018 | -
Acetyl-CoA C-acyltransferase (3-oxovaleryl-CoA) | Acetyl-CoA + Propanoyl-CoA <=> 3-Ocopentanoyl-CoA + CoA | cytosol | - | ACBEEBDG_01199 | -
3-hydroxyacyl-CoA dehydrogenase (3-hydroxyacyl-CoA dehydrogenase (3-oxovaleryl-CoA)) | 3-Ocopentanoyl-CoA + H+ + NADH <=> 3-Hydroxypentoyl-CoA + NAD+ | cytosol | - | - | -
3-hydroxyacyl-CoA dehydratase (3-hydroxypentanoyl-CoA) | 3-Hydroxypentoyl-CoA <=> H2O + Pent-2-enoyl-CoA | cytosol | - | ACBEEBDG_05821 | -
Acyl-CoA dehydrogenase (octadecanoyl-CoA) | FAD + Stearoyl-CoA (n-C18:0CoA) <=> FADH2 + Trans-Octadec-2-enoyl-CoA | cytosol | - | - | -
3-cis-2-trans-enoyl-CoA isomerase | Octadecenoyl-CoA (n-C18:1CoA) <=> Trans-Octadec-2-enoyl-CoA | cytosol | 5.3.3.8 | ACBEEBDG_05821 | -
3-hydroxyacyl-CoA dehydratase (3-hydroxyoctadecanoyl-CoA) | (S)-3-Hydroxyoctadecanoyl-CoA <=> H2O + Trans-Octadec-2-enoyl-CoA | cytosol | 4.2.1.134, 4.2.1.17 | ACBEEBDG_05821 | -

Genes: ACBEEBDG_01199, ACBEEBDG_04070, ACBEEBDG_05428, ACBEEBDG_02753, ACBEEBDG_03398, ACBEEBDG_00715, ACBEEBDG_01366, ACBEEBDG_01367, ACBEEBDG_03006, ACBEEBDG_03007, ACBEEBDG_03091, ACBEEBDG_05821, ACBEEBDG_03089, ACBEEBDG_03395, ACBEEBDG_02752, ACBEEBDG_01018

Subsystem: Membrane Lipid Metabolism